AGORA2 Salmonella enterica subsp enterica serovar Enteritidis str 596866 70: Pyrimidine catabolism
Organism: Salmonella enterica subsp enterica serovar Enteritidis str 596866 70
12 reactions and 8 genes.

reaction | equation | compartment | EC | gene rule | PMID
CSND: Cytosine Deaminase | cytosine + Water + proton → Ammonium + uracil | cytosol | 3.5.4.1 | SEEE6670_RS31730 | -
PYNP2r: Pyrimidine-Nucleoside Phosphorylase (Uracil) | hydrogenphosphate + Uridine ⇌ alpha-D-Ribose 1-phosphate + uracil | cytosol | 2.4.2.2, 2.4.2.3 | SEEE6670_RS24600 | -
DUTPDP: DUTP Diphosphatase | dUTP + Water → dUMP + proton + Diphosphate | cytosol | 3.6.1.-, 3.6.1.23, 3.6.1.9 | SEEE6670_RS42570 | -
NTD1: 5-Nucleotidase (dUMP) | dUMP + Water → Deoxyuridine + hydrogenphosphate | cytosol | 3.1.3.5, 3.1.3.89 | (SEEE6670_RS40265 or SEEE6670_RS32595) or SEEE6670_RS33950 | -
MCSNAH1r: 5-Methylcytosine aminohydrolase | 5-Methylcytosine + Water + proton → Ammonium + Thymine | cytosol | 3.5.4.1 | SEEE6670_RS31730 | -
TMDPP: Thymidine Phosphorylase | hydrogenphosphate + Thymidine ⇌ 2-Deoxy-D-ribose 1-phosphate + Thymine | cytosol | 2.4.2.2, 2.4.2.4 | SEEE6670_RS39965 | -
NTD2: 5-Nucleotidase (UMP) | Water + UMP → hydrogenphosphate + Uridine | cytosol | 3.1.3.5 | SEEE6670_RS40265 or SEEE6670_RS32595 | -
NTD3: 5-Nucleotidase (dCMP) | dCMP + Water → Deoxycytidine + hydrogenphosphate | cytosol | 3.1.3.5, 3.1.3.89 | SEEE6670_RS32595 or SEEE6670_RS40265 | -
DCYTD: Deoxycytidine Deaminase | Deoxycytidine + Water + proton → Deoxyuridine + Ammonium | cytosol | 3.5.4.5 | SEEE6670_RS39170 | -
NTD4: 5-Nucleotidase (CMP) | CMP + Water → Cytidine + hydrogenphosphate | cytosol | 3.1.3.5, 3.1.3.91 | SEEE6670_RS32595 or SEEE6670_RS40265 | -
CYTD: Cytidine Deaminase | Cytidine + Water + proton → Ammonium + Uridine | cytosol | 3.5.4.5 | SEEE6670_RS39170 | -
NTD5: 5-Nucleotidase (dTMP) | dTMP + Water → hydrogenphosphate + Thymidine | cytosol | 3.1.3.35, 3.1.3.5, 3.1.3.89 | SEEE6670_RS40265 or SEEE6670_RS32595 | -